One subsystem of EMBL GEMs Clostridium disporicum 2789STDY5834856, a genome-scale metabolic model of Clostridium disporicum 2789STDY5834856: 71 reactions and 69 genes.
The model file names no subsystems; reactions are grouped by the subsystem or pathway that their identifiers have in BiGG, VMH, KEGG or MetaCyc, so a group may be only a fragment of its pathway.

1. S-Propane-1,2-diol facilitated transport
   (S)-Propane-1,2-diol [extracellular space] <-> (S)-Propane-1,2-diol [cytosol]

2. Lacaldehyde reductase (S-propane-1,2-diol forming), EC 1.1.1.77
   H+ + L-Lactaldehyde + NADH <-> (S)-Propane-1,2-diol + NAD+  (cytosol)
   Genes: WP_055266301.1

3. Propanediol dehydratase, EC 4.2.1.28
   (S)-Propane-1,2-diol -> H2O + Propanal  (cytosol)
   Genes: WP_055266177.1 and WP_055266179.1 and WP_055266181.1

4. 5-dehydro-D-gluconate reductase, EC 1.1.1.69
   5-Dehydro-D-gluconate + H+ + NADPH <-> D-Gluconate + NADP+  (cytosol)
   Genes: WP_055265186.1

5. Arabinose-5-phosphate isomerase, EC 5.3.1.13
   D-Ribulose 5-phosphate <-> D-Arabinose 5-phosphate  (cytosol)
   Genes: WP_055267801.1

6. Arbutin 6-phosphate glucohydrolase, EC 3.2.1.86
   Arbutin 6-phosphate + H2O -> D-Glucose 6-phosphate + Hydroquinone  (cytosol)
   Genes: WP_055265222.1 or WP_055267799.1

7. Phosphoglucomutase, EC 5.4.2.5
   D-Glucose 1-phosphate <-> D-Glucose 6-phosphate  (cytosol)
   Genes: WP_055263673.1 or WP_055264147.1 or WP_055264433.1 or WP_055268381.1

8. Alpha,alpha-trehalose-phosphate synthase (UDP-forming), EC 2.4.1.15
   D-Glucose 6-phosphate + UDPglucose -> H+ + Alpha,alpha'-Trehalose 6-phosphate + UDP  (cytosol)

9. Trehalose-6-phosphate hydrolase, EC 3.2.1.93
   H2O + Alpha,alpha'-Trehalose 6-phosphate -> D-Glucose 6-phosphate + D-Glucose  (cytosol)
   Genes: WP_055264459.1

10. N-acetylmuramate 6-phosphate hydrolase, EC 4.2.1.126
   N-acetylmuramate 6-phosphate + H2O -> N-Acetyl-D-glucosamine 6-phosphate + D-Lactate  (cytosol)
   Genes: WP_055265270.1

11. N-acetylglucosamine-6-phosphate deacetylase, EC 3.5.1.25
   N-Acetyl-D-glucosamine 6-phosphate + H2O -> Acetate + D-Glucosamine 6-phosphate  (cytosol)
   Genes: WP_055264220.1 or WP_055265605.1

12. Glucosamine-6-phosphate deaminase, EC 3.5.99.6
   D-Glucosamine 6-phosphate + H2O -> D-Fructose 6-phosphate + Ammonium  (cytosol)
   Genes: WP_055267001.1

13. D-fructose 6-phosphate phosphatase
   D-Fructose 6-phosphate + H2O -> D-Fructose + Phosphate  (cytosol)
   Genes: WP_055267939.1

14. Hexokinase (D-fructose:ATP), EC 2.7.1.4
   ATP + D-Fructose -> ADP + D-Fructose 6-phosphate + H+  (cytosol)
   Genes: WP_055264346.1 or WP_055266443.1 or WP_055266715.1 or WP_055267795.1

15. Mannose-6-phosphate isomerase, EC 5.3.1.8
   D-Mannose 6-phosphate <-> D-Fructose 6-phosphate  (cytosol)
   Genes: WP_055264987.1 or WP_055265447.1

16. N-acetylmannosamine 6-phosphate epimerase, EC 5.1.3.9
   N-Acetyl-D-mannosamine 6-phosphate <-> N-Acetyl-D-glucosamine 6-phosphate  (cytosol)
   Genes: WP_055263529.1

17. N-Acetylneuraminate lyase, EC 4.1.3.3
   N-Acetylneuraminate -> N-Acetyl-D-mannosamine + Pyruvate  (cytosol)
   Genes: WP_055263523.1

18. N-acetyl-D-mannosamine kinase, EC 2.7.1.60
   N-Acetyl-D-mannosamine + ATP -> N-Acetyl-D-mannosamine 6-phosphate + ADP + H+  (cytosol)
   Genes: WP_055264748.1

19. Alcohol dehydrogenase (methanol), EC 1.1.1.244
   Methanol + NAD+ <-> Formaldehyde + H+ + NADH  (cytosol)

20. Alcohol dehydrogenase (glycerol), EC 1.1.1.72
   D-Glyceraldehyde + H+ + NADH <-> Glycerol + NAD+  (cytosol)

21. Glycerol dehydrogenase, EC 1.1.1.6
   Glycerol + NAD+ -> Dihydroxyacetone + H+ + NADH  (cytosol)

22. Glycerol kinase, EC 2.7.1.30
   ATP + Glycerol -> ADP + Glycerol 3-phosphate + H+  (cytosol)
   Genes: WP_055264525.1

23. Glycerol-3-phosphate dehydrogenase (NADP), EC 1.1.1.94
   Glycerol 3-phosphate + NADP+ <-> Dihydroxyacetone phosphate + H+ + NADPH  (cytosol)
   Genes: WP_055263219.1

24. L-fuculose 1-phosphate aldolase, EC 4.1.2.17
   L-Fuculose 1-phosphate <-> Dihydroxyacetone phosphate + L-Lactaldehyde  (cytosol)
   Genes: WP_055266175.1

25. Rhamnulose-1-phosphate aldolase, EC 4.1.2.19
   L-Rhamnulose 1-phosphate <-> Dihydroxyacetone phosphate + L-Lactaldehyde  (cytosol)
   Genes: WP_055266872.1

26. Tagatose-bisphosphate aldolase, EC 4.1.2.40
   D-Tagatose 1,6-biphosphate <-> Dihydroxyacetone phosphate + Glyceraldehyde 3-phosphate  (cytosol)
   Genes: WP_055264224.1 and WP_055266582.1

27. Glycerol-3-phosphatase, EC 3.1.3.21
   Glycerol 3-phosphate + H2O -> Glycerol + Phosphate  (cytosol)
   Genes: WP_055267939.1

28. Alcohol dehydrogenase (butanol), EC 1.1.1, 1.1.1.-
   NAD+ + Butanol <-> Butanal + H+ + NADH  (cytosol)
   Genes: WP_055263149.1

29. L-fucose isomerase, EC 5.3.1.3
   D Arabinose <-> D-Ribulose  (cytosol)
   Genes: WP_055263002.1 or WP_055266167.1

30. 6-phospho-beta-glucosidase
   H2O + 6pgg c -> D-Glucose 6-phosphate + D-Glucose  (cytosol)
   Genes: WP_055265222.1 or WP_055267799.1

31. 3,5-cyclic-nucleotide phosphodiesterase
   H2O + Cyclic diguanosine monophosphate -> H+ + 5-Phosphoguanylyl(3->5)guanosine  (cytosol)
   Genes: WP_055264933.1 or WP_055265148.1 or WP_055265731.1 or WP_055267243.1

32. Deoxyribokinase, EC 2.7.1.15
   ATP + Deoxyribose -> 2-Deoxy-D-ribose 5-phosphate + ADP + H+  (cytosol)
   Genes: WP_055268095.1

33. Deoxyribose-phosphate aldolase, EC 4.1.2.4
   2-Deoxy-D-ribose 5-phosphate -> Acetaldehyde + Glyceraldehyde 3-phosphate  (cytosol)
   Genes: WP_055268391.1

34. Aldehyde dehydrogenase (acetaldehyde, NAD), EC 1.2.1.5
   Acetaldehyde + H2O + NAD+ -> Acetate + 2 H+ + NADH  (cytosol)
   Genes: WP_055266991.1

35. Phosphopentomutase 2 (deoxyribose), EC 5.4.2.7
   2-Deoxy-D-ribose 1-phosphate <-> 2-Deoxy-D-ribose 5-phosphate  (cytosol)
   Genes: WP_055265796.1

36. L-fucose isomerase, EC 5.3.1.3
   L-Fucose <-> L-fuculose  (cytosol)
   Genes: WP_055266167.1

37. L-fuculokinase, EC 2.7.1.51
   ATP + L-fuculose -> ADP + L-Fuculose 1-phosphate + H+  (cytosol)

38. Beta-fructofuranosidase, EC 3.2.1.26
   H2O + Sucrose 6-phosphate -> D-Fructose + D-Glucose 6-phosphate  (cytosol)
   Genes: WP_055264344.1

39. Fructose-1-phosphate kinase, EC 2.7.1.56
   ATP + D-Fructose 1-phosphate -> ADP + D-Fructose 1,6-bisphosphate + H+  (cytosol)
   Genes: WP_055264620.1

40. A-galactosidase (melibiose), EC 3.2.1.22
   H2O + Melibiose -> D-Galactose + D-Glucose  (cytosol)
   Genes: WP_055264431.1

41. Galactokinase, EC 2.7.1.6
   ATP + D-Galactose <-> ADP + Alpha-D-Galactose 1-phosphate + H+  (cytosol)
   Genes: WP_084758936.1

42. 3-hydroxyadipyl-CoA dehydrogenase (NAD+), EC 1.1.1.35
   (3S)-3-Hydroxyadipyl-CoA + NAD+ <-> H+ + NADH + 3-Oxoadipyl-CoA  (cytosol)

43. Ketoinositol reductase
   Myo-Inositol + NADP+ <-> H+ + NADPH + 2-Inosose  (cytosol)

44. B-galactosidase, EC 3.2.1.23
   H2O + Lactose -> D-Galactose + D-Glucose  (cytosol)
   Genes: WP_055268507.1

45. 2-Oxobutanoate formate lyase, EC 2.3.1.54
   2-Oxobutanoate + CoA -> Formate + Propanoyl-CoA  (cytosol)
   Genes: (WP_055266403.1 and WP_055267524.1) or (WP_055268017.1 and WP_055268019.1)

46. Phosphate acetyltransferase, EC 2.3.1.8
   Phosphate + Propanoyl-CoA -> CoA + Propanoyl phosphate  (cytosol)
   Genes: WP_055263275.1

47. Propionate kinase, EC 2.7.2.15
   ADP + Propanoyl phosphate <-> ATP + Propionate (n-C3:0)  (cytosol)
   Genes: WP_055263277.1

48. Phosphofructokinase, EC 2.7.1.56
   ATP + D-Tagatose 6-phosphate -> ADP + H+ + D-Tagatose 1,6-biphosphate  (cytosol)
   Genes: WP_055267675.1 or (WP_055264224.1 and WP_055266582.1)

49. Phosphoglycolate phosphatase, EC 3.1.3.18
   2-Phosphoglycolate + H2O -> Glycolate + Phosphate  (cytosol)
   Genes: WP_055263673.1 or WP_055266086.1 or WP_055268065.1 or WP_055268315.1

50. Glycolate oxidase
   2-Demethylmenaquinone 8 + Glycolate -> 2-Demethylmenaquinol 8 + Glyoxylate  (cytosol)

51. Phosphomannomutase, EC 5.4.2.8
   D-Mannose 1-phosphate <-> D-Mannose 6-phosphate  (cytosol)
   Genes: WP_055265924.1 or WP_055268381.1

52. Phosphopentomutase, EC 5.4.2, 5.4.2.2, 5.4.2.7
   Alpha-D-Ribose 1-phosphate <-> Alpha-D-Ribose 5-phosphate  (cytosol)
   Genes: WP_055265796.1 or WP_055268381.1

53. Ribose 5-phosphate phosphatase
   H2O + Alpha-D-Ribose 5-phosphate -> Phosphate + D-Ribose  (cytosol)
   Genes: WP_055267939.1

54. Ribokinase, EC 2.7.1.15
   ATP + D-Ribose -> ADP + H+ + Alpha-D-Ribose 5-phosphate  (cytosol)
   Genes: WP_055268095.1

55. L-rhamnose isomerase, EC 5.3.1.14
   L-Rhamnose <-> L-Rhamnulose  (cytosol)
   Genes: WP_055266870.1

56. Rhamnulokinase, EC 2.7.1.5
   ATP + L-Rhamnulose -> ADP + H+ + L-Rhamnulose 1-phosphate  (cytosol)
   Genes: WP_055266868.1

57. Sucrose hydrolyzing enzyme, EC 3.2.1.48
   H2O + Sucrose -> D-Fructose + D-Glucose  (cytosol)
   Genes: WP_055263874.1

58. Alpha,alpha-trehalase (periplasm), EC 3.2.1.28
   H2O + Trehalose -> 2 D-Glucose  (periplasm)

59. UDPglucose 4-epimerase, EC 5.1.3.2
   UDPglucose <-> UDPgalactose  (cytosol)
   Genes: WP_055265378.1 or WP_055266076.1 or WP_055266395.1

60. Amylomaltase (maltotriose), EC 2.4.1.25
   Maltose + Maltotriose -> D-Glucose + Maltotetraose  (cytosol)
   Genes: WP_055267505.1

61. Amylomaltase (maltotetraose), EC 2.4.1.25
   Maltose + Maltotetraose -> D-Glucose + Maltopentaose  (cytosol)
   Genes: WP_055267505.1

62. Amylomaltase (maltopentaose), EC 2.4.1.25
   Maltose + Maltopentaose -> D-Glucose + Maltohexaose  (cytosol)
   Genes: WP_055267505.1

63. Amylomaltase (maltohexaose), EC 2.4.1.25
   Maltose + Maltohexaose -> D-Glucose + Maltoheptaose  (cytosol)
   Genes: WP_055267505.1

64. Maltodextrin glucosidase (maltoheptaose), EC 3.2.1.20
   H2O + Maltoheptaose -> D-Glucose + Maltohexaose  (cytosol)
   Genes: WP_055263595.1 or WP_055263874.1

65. Maltodextrin glucosidase (maltohexaose), EC 3.2.1.20
   H2O + Maltohexaose -> D-Glucose + Maltopentaose  (cytosol)
   Genes: WP_055263595.1 or WP_055263874.1

66. Maltodextrin glucosidase (maltopentaose), EC 3.2.1.74
   H2O + Maltopentaose -> D-Glucose + Maltotetraose  (cytosol)
   Genes: WP_055263595.1 or WP_055263874.1

67. Maltodextrin glucosidase (maltotetraose)
   H2O + Maltotetraose -> D-Glucose + Maltotriose  (cytosol)
   Genes: WP_055263595.1 or WP_055263874.1

68. Maltodextrin glucosidase (maltotriose), EC 3.2.1.20
   H2O + Maltotriose -> D-Glucose + Maltose  (cytosol)
   Genes: WP_055263595.1 or WP_055263874.1

69. Maltodextrin phosphorylase (maltopentaose), EC 2.4.1.1
   Maltopentaose + Phosphate <-> D-Glucose 1-phosphate + Maltotetraose  (cytosol)
   Genes: WP_055264260.1

70. Maltodextrin phosphorylase (maltohexaose), EC 2.4.1.1
   Maltohexaose + Phosphate <-> D-Glucose 1-phosphate + Maltopentaose  (cytosol)
   Genes: WP_055264260.1

71. Maltodextrin phosphorylase (maltoheptaose), EC 2.4.1.1
   Maltoheptaose + Phosphate <-> D-Glucose 1-phosphate + Maltohexaose  (cytosol)
   Genes: WP_055264260.1

Genes: WP_055265186.1, WP_055267801.1, WP_055265222.1, WP_055267799.1, WP_055265270.1, WP_055263523.1, WP_055264220.1, WP_055265605.1, WP_055263149.1, WP_055266991.1, WP_055267505.1, WP_055263529.1, WP_055264748.1, WP_055263002.1, WP_055266167.1, WP_055264933.1, WP_055265148.1, WP_055265731.1, WP_055267243.1, WP_055268095.1, WP_055268391.1, WP_055267939.1, WP_055266175.1, WP_055264344.1, WP_055264620.1, WP_055263219.1, WP_055267001.1, WP_084758936.1, WP_055264431.1, WP_055264525.1, WP_055264346.1, WP_055266443.1, WP_055266715.1, WP_055267795.1, WP_055268507.1, WP_055266301.1, WP_055264987.1, WP_055265447.1, WP_055263595.1, WP_055263874.1, WP_055264260.1, WP_055266403.1, WP_055267524.1, WP_055268017.1, WP_055268019.1, WP_055267675.1, WP_055264224.1, WP_055266582.1, WP_055263673.1, WP_055266086.1, WP_055268065.1, WP_055268315.1, WP_055264147.1, WP_055264433.1, WP_055268381.1, WP_055265924.1, WP_055263277.1, WP_055266177.1, WP_055266179.1, WP_055266181.1, WP_055265796.1, WP_055263275.1, WP_055266870.1, WP_055266868.1, WP_055266872.1, WP_055264459.1, WP_055265378.1, WP_055266076.1, WP_055266395.1

Subsystem: Alternate Carbon Metabolism